Benzoate degradation in Enterobacter asburiae (strain LF7a)
Subsystem of Path2Models BMID000000141014, a genome-scale metabolic model of Enterobacter asburiae (strain LF7a). It holds 12 reactions and 17 genes.
The model assigns no subsystems; reactions are grouped by the KEGG pathway of their KEGG reaction, so a group may be only a fragment of its pathway. Arrows are two-way because the pipeline did not curate directions.

1. (S)-3-Hydroxybutanoyl-CoA hydro-lyase (MNXR1863_i), EC 4.2.1.-, 4.2.1.116, 4.2.1.17, 4.2.1.55
   H2O + crotonoyl-CoA(4-) ⇌ (S)-3-hydroxybutanoyl-CoA(4-)  (intracellular)
   Genes: Entas_2031 or Entas_3054 or Entas_4232
   KEGG R03026

2. (S)-3-Hydroxybutanoyl-CoA:NADP+ oxidoreductase (MNXR5688_i), EC 1.1.1.157, 1.1.1.35
   H(+) + acetoacetyl-CoA(4-) + NADPH ⇌ (S)-3-hydroxybutanoyl-CoA(4-) + NADP(+)  (intracellular)
   Genes: Entas_2033 or Entas_3054 or Entas_4232
   KEGG R01976

3. Acetyl-CoA:acetyl-CoA C-acetyltransferase (MNXR341_i), EC 2.3.1.16, 2.3.1.9
   CoA + acetoacetyl-CoA(4-) ⇌ 2 acetyl-CoA(4-)  (intracellular)
   Genes: Entas_3549
   KEGG R00238

4. Succinyl-CoA:acetyl-CoA C-acyltransferase (MNXR209_i), EC 2.3.1.-, 2.3.1.16, 2.3.1.174
   CoA + 3-oxoadipyl-CoA(5-) ⇌ acetyl-CoA(4-) + succinyl-CoA(5-)  (intracellular)
   Genes: Entas_2035 or Entas_3055 or Entas_4233
   KEGG R00829

5. acetaldehyde:NAD+ oxidoreductase (CoA-acetylating) (MNXR353_i), EC 1.2.1.10
   H(+) + NADH(2-) + acetyl-CoA(4-) ⇌ CoA + acetaldehyde + NAD(+)  (intracellular)
   Genes: Entas_2409
   KEGG R00228

6. Succinyl-CoA:3-oxoadipate CoA-transferase (MNXR184_i), EC 2.8.3.6
   3-oxoadipate + succinyl-CoA(5-) ⇌ 3-oxoadipyl-CoA(5-) + succinate(2-)  (intracellular)
   Genes: Entas_2472 or Entas_2473
   KEGG R02990

7. 4-Carboxymuconolactone carboxy-lyase (MNXR228_i), EC 4.1.1.44
   H(+) + 2-(carboxylatomethyl)-5-oxo-2,5-dihydro-2-furoate(2-) ⇌ CO(2) + 5-oxo-4,5-dihydro-2-furylacetate  (intracellular)
   Genes: Entas_2453
   KEGG R03470

8. 4-carboxymethylbut-3-en-4-olide enol-lactonohydrolase (MNXR4008_i), EC 3.1.1.24
   H2O + 5-oxo-4,5-dihydro-2-furylacetate ⇌ H(+) + 3-oxoadipate  (intracellular)
   Genes: Entas_2471
   KEGG R02991

9. 5-oxo-2,5-dihydrofuran-2-acetate delta3-delat2-isomerase (MNXR3657_i), EC 5.3.3.4
   5-oxo-2,5-dihydro-2-furylacetate ⇌ 5-oxo-4,5-dihydro-2-furylacetate  (intracellular)
   Genes: Entas_2469
   KEGG R04260, R06990

10. 2,5-Dihydro-5-oxofuran-2-acetate lyase (decyclizing) (MNXR3656_i), EC 5.5.1.1
   H(+) + cis,cis-muconate ⇌ 5-oxo-2,5-dihydro-2-furylacetate  (intracellular)
   Genes: Entas_2470
   KEGG R03959, R06989

11. Catechol:oxygen 1,2-oxidoreductase(decyclizing) (MNXR1048_i), EC 1.13.11.1
   2 H(+) + cis,cis-muconate ⇌ catechol + dioxygen  (intracellular)
   Genes: Entas_2468
   KEGG R00817

12. R03966 (MNXR59574_i), EC 5.3.2.-, 5.3.2.6
   (3E)-2-oxohex-3-enedioate ⇌ (3E)-2-oxohex-3-enedioate  (intracellular)
   Genes: Entas_2269
   KEGG R03966

Genes: Entas_2031, Entas_3054, Entas_4232, Entas_3549, Entas_2035, Entas_3055, Entas_4233, Entas_2453, Entas_2033, Entas_2471, Entas_2469, Entas_2470, Entas_2468, Entas_2472, Entas_2473, Entas_2269, Entas_2409